Genome-scale metabolic model for hepatocytes, iHepatocytes2322 (SysBioChalmers/EnzymeConstrained_humanModels), a genome-scale metabolic model of an organism or community that the file does not name: subsystems with one or two reactions

Glutamate and glutamine metabolism
- H2O + NAD+ + succinate semialdehyde => H+ + NADH + succinate in the mitochondrion. HMR_4285 (EC 1.2.1.24, 1.2.1.16), encoded by ALDH5A1 or KIAA0319.

Nitrogen metabolism
- CO2 + H2O <=> carbonate in the compartment s. HMR_5407 (EC 4.2.1.1), encoded by CA12 or CA2 or CA9 or CA14 or CA6 or CA1 or NAE1 or CA3 or CA4 or CA7 or CA5B or CA5A or CA8 or CA13.

Fatty acid desaturation (odd-chain)
- H+ + heptadecanoyl-CoA + NADPH + O2 => (10Z)-heptadecenoyl-CoA + 2 H2O + NADP+ in the cytosol. Stearoyl Coenzyme A 9-Desaturase (EC 1.14.19.1), encoded by SCD or SCD5.
- H+ + heptadecanoyl-CoA + NADPH + O2 => 9-heptadecenoyl-CoA + 2 H2O + NADP+ in the cytosol. Stearoyl Coenzyme A 9-Desaturase (EC 1.14.19.1), encoded by SCD or SCD5.

Beta oxidation of odd-chain fatty acids (peroxisomal)
- 10 CoA + 10 H2O + 10 NAD+ + 10 O2 + tricosanoyl-CoA => 10 acetyl-CoA + 10 H+ + 10 H2O2 + 10 NADH + propanoyl-CoA in the compartment p. HMR 3056, no gene assigned.

Transport, Golgi to extracellular
- G00032 [Golgi apparatus] => G00032 [compartment s]. HMR 7182, no gene assigned.
- G00022 [Golgi apparatus] => G00022 [compartment s]. HMR 7330, no gene assigned.

Transport, Golgi to lysosome
- L-serine [Golgi apparatus] <=> L-serine [compartment l]. HMR 7432, no gene assigned.